# Metabolic pathways - Pseudomonas putida NBRC 14164 (part 8 of 10)
KEGG pathway ppun01100
Organism: Pseudomonas putida NBRC 14164 (Prokaryotes > Bacteria > other Gammaproteobacteria > Pseudomonas)
The steps and any description are KEGG's general ones. This genome's genes are matched to them by orthology.

Further reactions
- Thiosulfate <=> Sulfite. Thiosulfate + Cyanide ion <=> Sulfite + Thiocyanate (R01931, EC 2.8.1.1). Catalysed by thiosulfate/3-mercaptopyruvate sulfurtransferase: rhdA, PP4_51820; thiosulfate sulfurtransferase: glpE (PP4_04310).
- P1,P4-Bis(5'-adenosyl)tetraphosphate <=> ADP. P1,P4-Bis(5'-adenosyl)tetraphosphate + H2O <=> 2 ADP (R00125, EC 3.6.1.41). Catalysed by bis(5'-nucleosyl)-tetraphosphatase (symmetrical): apaH (PP4_04320).
- AMP <=> Adenine. AMP + H2O <=> Adenine + D-Ribose 5-phosphate (R00182, EC 3.2.2.4). Catalysed by AMP nucleosidase: amn (PP4_48450); pyrimidine/purine-5'-nucleotide nucleosidase: PP4_21330.
- Adenosine <=> Adenine. Adenosine + Orthophosphate <=> Adenine + alpha-D-Ribose 1-phosphate (R01561, EC 2.4.2.1). Catalysed by purine-nucleoside/S-methyl-5'-thioadenosine phosphorylase / adenosine deaminase: PP4_46330; purine/pyrimidine-nucleoside phosphorylase: PP4_15230.
- AMP <=> Adenine. AMP + Diphosphate <=> Adenine + 5-Phospho-alpha-D-ribose 1-diphosphate (R00190, EC 2.4.2.7). Catalysed by adenine phosphoribosyltransferase: apt (PP4_15060).
- ATP <=> AMP. ATP + H2O <=> AMP + Diphosphate (R00087, EC 3.6.1.9). Catalysed by nucleoside triphosphate diphosphatase: mazG.
- ATP <=> 3',5'-Cyclic AMP. ATP <=> 3',5'-Cyclic AMP + Diphosphate (R00089, EC 4.6.1.1). Catalysed by adenylate cyclase, class 1: cyaA.
- 3',5'-Cyclic AMP <=> AMP. 3',5'-Cyclic AMP + H2O <=> AMP (R00191, EC 3.1.4.53). Catalysed by 3',5'-cyclic-AMP phosphodiesterase: cpdA (PP4_49840).
- dATP <=> dADP. dATP + Pyruvate <=> dADP + Phosphoenolpyruvate (R01138, EC 2.7.1.40). Catalysed by pyruvate kinase: pykA, pyk.
- dADP <=> dAMP. ATP + dAMP <=> ADP + dADP (R01547, EC 2.7.4.3). Catalysed by adenylate kinase: adk.
- dAMP <=> Deoxyadenosine. dAMP + H2O <=> Deoxyadenosine + Orthophosphate (R02088, EC 3.1.3.5). Catalysed by 5'-nucleotidase: PP4_19590; 5'/3'-nucleotidase: surE.
- Dimethyl sulfone <=> Methanesulfonic acid. Dimethyl sulfone + 2 Reduced FMN + 2 Oxygen <=> Methanesulfonic acid + Formaldehyde + 2 FMN + 2 H2O (R10203, EC 1.14.14.35). Catalysed by dimethylsulfone monooxygenase: PP4_36350.
- Methanesulfonic acid <=> Sulfite. Methanesulfonic acid + Reduced FMN + Oxygen <=> FMN + Sulfite + H2O + Formaldehyde (R10206, EC 1.14.14.34, 1.14.14.5). Catalysed by FMN reductase: ssuE (PP4_02550), PP4_20580; alkanesulfonate monooxygenase: ssuD (PP4_02570), PP4_28120, PP4_33170, PP4_33210, PP4_33260, PP4_33320.
- L-Methionine <=> Methanethiol. L-Methionine + H2O <=> Methanethiol + Ammonia + 2-Oxobutanoate (R00654, EC 4.4.1.11). Catalysed by methionine-gamma-lyase: mdeA (PP4_08180).
- L-Methionine <=> L-Methionine S-oxide. L-Methionine + Thioredoxin disulfide + H2O <=> L-Methionine S-oxide + Thioredoxin (R02025, EC 1.8.4.14). Catalysed by L-methionine (R)-S-oxide reductase: PP4_39070.
- Cob(I)yrinate a,c diamide <=> Adenosyl cobyrinate a,c diamide. Cob(I)yrinate a,c diamide + ATP <=> Adenosyl cobyrinate a,c diamide + Triphosphate (R05220, EC 2.5.1.17). Catalysed by cob(I)alamin adenosyltransferase: PP4_08600; cob(I)alamin adenosyltransferase: cobO.
- 1-(5'-Phosphoribosyl)-5-amino-4-imidazolecarboxamide <=> 5-Amino-4-imidazolecarboxyamide. 1-(5'-Phosphoribosyl)-5-amino-4-imidazolecarboxamide + Diphosphate <=> 5-Amino-4-imidazolecarboxyamide + 5-Phospho-alpha-D-ribose 1-diphosphate (R04378, EC 2.4.2.7). Catalysed by adenine phosphoribosyltransferase: apt.
- Hypoxanthine <=> Adenine. Adenine + H2O <=> Hypoxanthine + Ammonia (R01244, EC 3.5.4.2). Catalysed by adenine deaminase: PP4_06640.
- IMP <=> Hypoxanthine. IMP + Diphosphate <=> Hypoxanthine + 5-Phospho-alpha-D-ribose 1-diphosphate (R01132, EC 2.4.2.8). Catalysed by hypoxanthine phosphoribosyltransferase: PP4_45310.
- Dimethylallyl diphosphate <=> tRNA containing 6-isopentenyladenosine. Dimethylallyl diphosphate + tRNA adenine <=> Diphosphate + tRNA containing 6-isopentenyladenosine (R01122, EC 2.5.1.75). Catalysed by tRNA dimethylallyltransferase: miaA (PP4_49610).
- 3-Methyl-2-oxobutanoic acid <=> L-Valine. L-Valine + Pyruvate <=> 3-Methyl-2-oxobutanoic acid + L-Alanine (R01215, EC 2.6.1.66). Catalysed by alanine-synthesizing transaminase: alaA.
- 3-Methyl-2-oxobutanoic acid <=> L-Valine. L-Valine + H2O + NAD+ <=> 3-Methyl-2-oxobutanoic acid + Ammonia + NADH + H+ (R01434, EC 1.4.1.9). Catalysed by leucine dehydrogenase: ldh (PP4_07440).
- 3-Methyl-2-oxobutanoic acid <=> [Dihydrolipoyllysine-residue (2-methylpropanoyl)transferase] S-(2-methylpropanoyl)dihydrolipoyllysine. 3-Methyl-2-oxobutanoic acid + Enzyme N6-(lipoyl)lysine <=> [Dihydrolipoyllysine-residue (2-methylpropanoyl)transferase] S-(2-methylpropanoyl)dihydrolipoyllysine + CO2 (R01701, EC 1.2.4.4). Catalysed by 2-oxoisovalerate dehydrogenase E1 component subunit alpha: bkdA1; 2-oxoisovalerate dehydrogenase E1 component subunit beta: bkdA2.
- 2-Oxobutanoate <=> 2-(alpha-Hydroxypropyl)thiamine diphosphate. 2-Oxobutanoate + Thiamin diphosphate <=> 2-(alpha-Hydroxypropyl)thiamine diphosphate + CO2 (R10996, EC 1.2.4.4). Catalysed by 2-oxoisovalerate dehydrogenase E1 component subunit alpha: bkdA1; 2-oxoisovalerate dehydrogenase E1 component subunit beta: bkdA2.
- 2-(alpha-Hydroxypropyl)thiamine diphosphate <=> Enzyme N6-(S-propyldihydrolipoyl)lysine. 2-(alpha-Hydroxypropyl)thiamine diphosphate + Enzyme N6-(lipoyl)lysine <=> Enzyme N6-(S-propyldihydrolipoyl)lysine + Thiamin diphosphate (R10997, EC 1.2.4.4). Catalysed by 2-oxoisovalerate dehydrogenase E1 component subunit alpha: bkdA1; 2-oxoisovalerate dehydrogenase E1 component subunit beta: bkdA2.
- (S)-3-Methyl-2-oxopentanoic acid <=> L-Isoleucine. L-Isoleucine + NAD+ + H2O <=> (S)-3-Methyl-2-oxopentanoic acid + Ammonia + NADH + H+ (R02196, EC 1.4.1.9). Catalysed by leucine dehydrogenase: ldh.
- (S)-3-Methyl-2-oxopentanoic acid <=> [Dihydrolipoyllysine-residue (2-methylpropanoyl)transferase] S-(2-methylbutanoyl)dihydrolipoyllysine. (S)-3-Methyl-2-oxopentanoic acid + Enzyme N6-(lipoyl)lysine <=> [Dihydrolipoyllysine-residue (2-methylpropanoyl)transferase] S-(2-methylbutanoyl)dihydrolipoyllysine + CO2 (R04225, EC 1.2.4.4). Catalysed by 2-oxoisovalerate dehydrogenase E1 component subunit alpha: bkdA1; 2-oxoisovalerate dehydrogenase E1 component subunit beta: bkdA2.
- (S)-2-Methylbutanoyl-CoA <=> [Dihydrolipoyllysine-residue (2-methylpropanoyl)transferase] S-(2-methylbutanoyl)dihydrolipoyllysine. (S)-2-Methylbutanoyl-CoA + Enzyme N6-(dihydrolipoyl)lysine <=> CoA + [Dihydrolipoyllysine-residue (2-methylpropanoyl)transferase] S-(2-methylbutanoyl)dihydrolipoyllysine (R03174, EC 2.3.1.168). Catalysed by 2-oxoisovalerate dehydrogenase E2 component (dihydrolipoyl transacylase): bkdB.
- D-Fructose 1-phosphate <=> Glycerone phosphate. D-Fructose 1-phosphate <=> Glycerone phosphate + D-Glyceraldehyde (R02568, EC 4.1.2.13). Catalysed by fructose-bisphosphate aldolase, class II: fda.
- D-Fructose 1-phosphate <=> D-Fructose 1,6-bisphosphate. ATP + D-Fructose 1-phosphate <=> ADP + D-Fructose 1,6-bisphosphate (R13203, EC 2.7.1.56). Catalysed by 1-phosphofructokinase: fruK (PP4_44890).
- D-Fructose <=> D-Fructose 1-phosphate. Protein N(pi)-phospho-L-histidine + D-Fructose <=> Protein histidine + D-Fructose 1-phosphate (R03232, EC 2.7.1.202). Catalysed by fructose PTS system EIIBC or EIIC component: fruA (PP4_44880).
- alpha-D-Glucose <=> beta-D-Glucose (R01602, EC 5.1.3.3). Catalysed by aldose 1-epimerase: PP4_11110.
- beta-D-Glucose <=> beta-D-Glucose 6-phosphate. ATP + beta-D-Glucose <=> ADP + beta-D-Glucose 6-phosphate (R01600, EC 2.7.1.2). Catalysed by glucokinase: glk.
- CTP <=> CMP. CTP + H2O <=> CMP + Diphosphate (R00515, EC 3.6.1.9, 3.6.1.-). Catalysed by nucleoside triphosphate diphosphatase: mazG; nucleoside triphosphate pyrophosphatase: maf (PP4_43720).
- CMP <=> Cytosine. CMP + H2O <=> Cytosine + D-Ribose 5-phosphate (R00510, EC 3.2.2.10). Catalysed by pyrimidine/purine-5'-nucleotide nucleosidase: PP4_21330.
- CMP <=> Cytidine. CMP + H2O <=> Cytidine + Orthophosphate (R00511, EC 3.1.3.5). Catalysed by 5'-nucleotidase: PP4_19590; 5'/3'-nucleotidase: surE.
- Uracil <=> Cytosine. Cytosine + H2O <=> Uracil + Ammonia (R00974, EC 3.5.4.1). Catalysed by cytosine/creatinine deaminase: codA (PP4_25660), PP4_36680.
- Cytidine <=> Cytosine. Cytidine + Orthophosphate <=> Cytosine + alpha-D-Ribose 1-phosphate (R02296, EC 2.4.2.2). Catalysed by purine/pyrimidine-nucleoside phosphorylase: PP4_15230.
- CDP <=> CMP. ATP + CMP <=> ADP + CDP (R00512, EC 2.7.4.25). Catalysed by CMP/dCMP kinase: cmk (PP4_40000).
- dCTP <=> dCMP. dCTP + H2O <=> dCMP + Diphosphate (R01668, EC 3.6.1.12). Catalysed by dCTP diphosphatase: PP4_47220.
- dCTP <=> dUTP. dCTP + H2O <=> dUTP + Ammonia (R02325, EC 3.5.4.13). Catalysed by dCTP deaminase: dcd (PP4_10440).
- dUDP <=> dUMP. ATP + dUMP <=> ADP + dUDP (R02098, EC 2.7.4.9). Catalysed by dTMP kinase: tmk.
- L-Serine <=> D-Serine (R00589, EC 5.1.1.10). Catalysed by amino-acid racemase: alr.
- D-Serine <=> Pyruvate. D-Serine <=> Pyruvate + Ammonia (R00221, EC 4.3.1.18). Catalysed by D-serine dehydratase: dsdA (PP4_31520).
- L-Serine <=> Dehydroalanine. L-Serine <=> Dehydroalanine + H2O (R00590, EC 4.3.1.17). Catalysed by L-serine dehydratase: sdaA; L-serine/L-threonine ammonia-lyase: PP4_28790.
- L-Serine <=> 5,10-Methylenetetrahydromethanopterin. L-Serine + 5,6,7,8-Tetrahydromethanopterin <=> 5,10-Methylenetetrahydromethanopterin + Glycine + H2O (R09099, EC 2.1.2.1). Catalysed by glycine hydroxymethyltransferase: glyA.
- D-Glycerate <=> 2-Hydroxy-3-oxopropanoate. D-Glycerate + NAD+ <=> 2-Hydroxy-3-oxopropanoate + NADH + H+ (R01745, EC 1.1.1.60). Catalysed by 2-hydroxy-3-oxopropionate reductase: glxR (PP4_14670).
- D-Glycerate <=> 2-Hydroxy-3-oxopropanoate. D-Glycerate + NADP+ <=> 2-Hydroxy-3-oxopropanoate + NADPH + H+ (R01747, EC 1.1.1.60). Catalysed by 2-hydroxy-3-oxopropionate reductase: glxR.
- N-Acetyl-D-glucosamine <=> N-Acetyl-alpha-D-glucosamine 1-phosphate. N-Acetyl-D-glucosamine + ATP <=> N-Acetyl-alpha-D-glucosamine 1-phosphate + ADP (R08968, EC 2.7.1.162, 2.7.1.-). Catalysed by N-acetylmuramate 1-kinase: PP4_04380.
- Chitobiose <=> N-Acetyl-D-glucosamine. Chitobiose + H2O <=> 2 N-Acetyl-D-glucosamine (R00022, EC 3.2.1.52). Catalysed by beta-N-acetylhexosaminidase: nagZ (PP4_37040).
- Uroporphyrinogen I <=> Coproporphyrinogen I. Uroporphyrinogen I <=> Coproporphyrinogen I + 4 CO2 (R04972, EC 4.1.1.37). Catalysed by uroporphyrinogen decarboxylase: hemE.
- Protoporphyrin <=> Magnesium protoporphyrin. ATP + Protoporphyrin + Magnesium cation + H2O <=> ADP + Orthophosphate + Magnesium protoporphyrin + 2 H+ (R03877, EC 6.6.1.1). Catalysed by magnesium chelatase subunit I: PP4_23340.
- Heme <=> Heme O. Heme + H2O + trans,trans-Farnesyl diphosphate <=> Heme O + Diphosphate (R07411, EC 2.5.1.141). Catalysed by heme o synthase: cyoE (PP4_01020), cyoE (PP4_44640).
- Heme O <=> Heme A. Heme O + H2O + 2 Acceptor <=> Heme A + 2 Reduced acceptor (R07412, EC 1.17.99.9). Catalysed by heme a synthase: PP4_01010.
- Hydroxyproline <=> L-1-Pyrroline-3-hydroxy-5-carboxylate. Hydroxyproline + NAD+ <=> L-1-Pyrroline-3-hydroxy-5-carboxylate + NADH + H+ (R03291, EC 1.5.1.2). Catalysed by pyrroline-5-carboxylate reductase: proC.
- Hydroxyproline <=> L-1-Pyrroline-3-hydroxy-5-carboxylate. Hydroxyproline + NADP+ <=> L-1-Pyrroline-3-hydroxy-5-carboxylate + NADPH + H+ (R03293, EC 1.5.1.2). Catalysed by pyrroline-5-carboxylate reductase: proC.
- alpha-D-Ribose 1-phosphate <=> D-Ribose 5-phosphate (R01057, EC 5.4.2.2). Catalysed by phosphoglucomutase: pgm; phosphomannomutase / phosphoglucomutase: algC.
- UMP <=> UTP. UTP + H2O <=> UMP + Diphosphate (R00662, EC 3.6.1.9, 3.6.1.-). Catalysed by nucleoside triphosphate diphosphatase: mazG; nucleoside triphosphate pyrophosphatase: maf; UTP pyrophosphatase: PP4_50230.
- UMP <=> Uridine. UMP + H2O <=> Uridine + Orthophosphate (R00963, EC 3.1.3.5). Catalysed by 5'-nucleotidase: PP4_19590; 5'/3'-nucleotidase: surE.
- UMP <=> Uracil. UMP + Diphosphate <=> Uracil + 5-Phospho-alpha-D-ribose 1-diphosphate (R00966, EC 2.4.2.9). Catalysed by uracil phosphoribosyltransferase: upp (PP4_45330); pyrimidine operon attenuation protein / uracil phosphoribosyltransferase: pyrR (PP4_50640).
- UMP <=> Uracil. UMP + H2O <=> Uracil + D-Ribose 5-phosphate (R12955, EC 3.2.2.10). Catalysed by pyrimidine/purine-5'-nucleotide nucleosidase: PP4_21330.
- Riboflavin <=> FMN. FMN + H2O <=> Riboflavin + Orthophosphate (R00548, EC 3.1.3.102). Catalysed by FMN hydrolase / 5-amino-6-(5-phospho-D-ribitylamino)uracil phosphatase: PP4_53060.
- Thiamin diphosphate <=> Thiamin monophosphate. Thiamin diphosphate + H2O <=> Thiamin monophosphate + Orthophosphate (R00615, EC 3.6.1.-). Catalysed by ribosome biogenesis GTPase / thiamine phosphate phosphatase: rsgA.
- Thiamin diphosphate <=> Thiamin triphosphate. Thiamin diphosphate + ADP <=> Thiamin triphosphate + AMP (R11319, EC 2.7.4.3). Catalysed by adenylate kinase: adk.
- Inositol 1-phosphate <=> myo-Inositol. Inositol 1-phosphate + H2O <=> myo-Inositol + Orthophosphate (R01185, EC 3.1.3.25). Catalysed by myo-inositol-1(or 4)-monophosphatase: suhB.
- myo-Inositol <=> 2,4,6/3,5-Pentahydroxycyclohexanone. myo-Inositol + NAD+ <=> 2,4,6/3,5-Pentahydroxycyclohexanone + NADH + H+ (R01183, EC 1.1.1.18). Catalysed by myo-inositol 2-dehydrogenase / D-chiro-inositol 1-dehydrogenase: idhA (PP4_21500).
- Triacylated phosphatidyl-myo-inositol dimannoside <=> Triacylated phosphatidyl-myo-inositol trimannoside. GDP-D-mannose + Triacylated phosphatidyl-myo-inositol dimannoside <=> GDP + Triacylated phosphatidyl-myo-inositol trimannoside (R11994, EC 2.4.1.-). Catalysed by alpha-1,6-mannosyltransferase: PP4_09180.
- Menaquinone <=> Menaquinol. Menaquinone + H+ + NADH <=> Menaquinol + NAD+ (R02964, EC 1.6.5.2). Catalysed by NAD(P)H dehydrogenase (quinone): PP4_21030, PP4_30120, PP4_33790, PP4_36770; NAD(P)H dehydrogenase (quinone): wrbA (PP4_41230).
- 4-Hydroxybenzoate <=> 3,4-Dihydroxybenzoate. 4-Hydroxybenzoate + Oxygen + NADPH + H+ <=> 3,4-Dihydroxybenzoate + NADP+ + H2O (R01298, EC 1.14.13.2). Catalysed by p-hydroxybenzoate 3-monooxygenase: pobA (PP4_22950).
- 2-Polyprenyl-6-methoxyphenol <=> 2-Polyprenyl-6-methoxy-1,4-benzoquinone. 2-Polyprenyl-6-methoxyphenol + Oxygen <=> 2-Polyprenyl-6-methoxy-1,4-benzoquinone + H2O (R08773, EC 1.14.13.-). Catalysed by 2-octaprenyl-6-methoxyphenol hydroxylase: ubiH.
- 2-Polyprenyl-6-methoxy-1,4-benzoquinone <=> 2-Polyprenyl-3-methyl-6-methoxy-1,4-benzoquinone. 2-Polyprenyl-6-methoxy-1,4-benzoquinone + S-Adenosyl-L-methionine <=> 2-Polyprenyl-3-methyl-6-methoxy-1,4-benzoquinone + S-Adenosyl-L-homocysteine (R08774). Catalysed by demethylmenaquinone methyltransferase / 2-methoxy-6-polyprenyl-1,4-benzoquinol methylase: ubiE.
- 2-Polyprenyl-3-methyl-6-methoxy-1,4-benzoquinone <=> 2-Polyprenyl-3-methyl-5-hydroxy-6-methoxy-1,4-benzoquinone. 2-Polyprenyl-3-methyl-6-methoxy-1,4-benzoquinone + Reduced acceptor + Oxygen <=> 2-Polyprenyl-3-methyl-5-hydroxy-6-methoxy-1,4-benzoquinone + Acceptor + H2O (R08775, EC 1.14.13.-). Catalysed by 3-demethoxyubiquinol 3-hydroxylase: coq7.
- Links Ubiquinol and Ubiquinone. 2 Ubiquinol + Oxygen + 4 H+ <=> 2 Ubiquinone + 2 H2O + 4 H+ (R11325, EC 7.1.1.7). Catalysed by cytochrome bd ubiquinol oxidase subunit I: cioA (PP4_07060); cytochrome bd ubiquinol oxidase subunit II: cioB (PP4_07070).
- Links Ubiquinol and Ubiquinone. 2 Ubiquinol + Oxygen + 8 H+ <=> 2 Ubiquinone + 2 H2O + 8 H+ (R11335, EC 7.1.1.3). Catalysed by cytochrome o ubiquinol oxidase subunit II: cyoA (PP4_44680); cytochrome o ubiquinol oxidase subunit I: cyoB (PP4_44670).
- Carboxynorspermidine <=> Norspermidine. Carboxynorspermidine <=> Norspermidine + CO2 (R09082, EC 4.1.1.96). Catalysed by carboxynorspermidine decarboxylase: nspC (PP4_28800).
- meso-2,6-Diaminoheptanedioate <=> UDP-N-acetylmuramoyl-L-alanyl-gamma-D-glutamyl-meso-2,6-diaminopimelate. ATP + UDP-N-acetylmuramoyl-L-alanyl-D-glutamate + meso-2,6-Diaminoheptanedioate <=> ADP + Orthophosphate + UDP-N-acetylmuramoyl-L-alanyl-gamma-D-glutamyl-meso-2,6-diaminopimelate (R02788, EC 6.3.2.13). Catalysed by UDP-N-acetylmuramoyl-L-alanyl-D-glutamate--2,6-diaminopimelate ligase: murE (PP4_08420).
- UDP-N-acetylmuramoyl-L-alanyl-gamma-D-glutamyl-meso-2,6-diaminopimelate <=> UDP-N-acetylmuramoyl-L-alanyl-D-glutamyl-6-carboxy-L-lysyl-D-alanyl-D-alanine. ATP + UDP-N-acetylmuramoyl-L-alanyl-gamma-D-glutamyl-meso-2,6-diaminopimelate + D-Alanyl-D-alanine <=> ADP + Orthophosphate + UDP-N-acetylmuramoyl-L-alanyl-D-glutamyl-6-carboxy-L-lysyl-D-alanyl-D-alanine (R04617, EC 6.3.2.10). Catalysed by UDP-N-acetylmuramoyl-tripeptide--D-alanyl-D-alanine ligase: murF (PP4_08430).
- UDP-N-acetylmuramoyl-L-alanyl-D-glutamyl-6-carboxy-L-lysyl-D-alanyl-D-alanine <=> Undecaprenyl-diphospho-N-acetylmuramoyl-L-alanyl-D-glutamyl-meso-2,6-diaminopimeloyl-D-alanyl-D-alanine. UDP-N-acetylmuramoyl-L-alanyl-D-glutamyl-6-carboxy-L-lysyl-D-alanyl-D-alanine + di-trans,poly-cis-Undecaprenyl phosphate <=> UMP + Undecaprenyl-diphospho-N-acetylmuramoyl-L-alanyl-D-glutamyl-meso-2,6-diaminopimeloyl-D-alanyl-D-alanine (R05630, EC 2.7.8.13). Catalysed by phospho-N-acetylmuramoyl-pentapeptide-transferase: mraY (PP4_08440).
- Undecaprenyl-diphospho-N-acetylmuramoyl-L-alanyl-D-glutamyl-meso-2,6-diaminopimeloyl-D-alanyl-D-alanine <=> Undecaprenyl-diphospho-N-acetylmuramoyl-(N-acetylglucosamine)-L-alanyl-D-glutamyl-meso-2,6-diaminopimeloyl-D-alanyl-D-alanine. Undecaprenyl-diphospho-N-acetylmuramoyl-L-alanyl-D-glutamyl-meso-2,6-diaminopimeloyl-D-alanyl-D-alanine + UDP-N-acetyl-alpha-D-glucosamine <=> Undecaprenyl-diphospho-N-acetylmuramoyl-(N-acetylglucosamine)-L-alanyl-D-glutamyl-meso-2,6-diaminopimeloyl-D-alanyl-D-alanine + UDP (R05032, EC 2.4.1.227). Catalysed by UDP-N-acetylglucosamine--N-acetylmuramyl-(pentapeptide) pyrophosphoryl-undecaprenol N-acetylglucosamine transferase: murG (PP4_08470).
- UDP-glucose <=> D-Glucose 1-phosphate. UDP-glucose + H2O <=> UMP + D-Glucose 1-phosphate (R00287, EC 3.6.1.9). Catalysed by nucleoside triphosphate diphosphatase: mazG.
- UDP-glucose <=> Cellulose. UDP-glucose + Cellulose <=> UDP + Cellulose (R02889, EC 2.4.1.12). Catalysed by cellulose synthase (UDP-forming): bcsA (PP4_32210).
- Cellobiose <=> D-Glucose. Cellobiose + H2O <=> 2 D-Glucose (R00306, EC 3.2.1.21). Catalysed by beta-glucosidase: bglX.
- Cellodextrin <=> Cellobiose. Cellodextrin + (n-2) H2O <=> (n-2) D-Glucose + Cellobiose (R02887, EC 3.2.1.21). Catalysed by beta-glucosidase: bglX.
- beta-D-Glucoside <=> D-Glucose. beta-D-Glucoside + H2O <=> D-Glucose + ROH (R03527, EC 3.2.1.21). Catalysed by beta-glucosidase: bglX.
- D-Glucuronolactone <=> D-Glucarate. D-Glucuronolactone + NAD+ + 2 H2O <=> D-Glucarate + NADH + H+ (R02957, EC 1.2.1.3). Catalysed by aldehyde dehydrogenase (NAD+): yfmT, PP4_21020, PP4_48050.
- D-Glucarate <=> 5-Dehydro-4-deoxy-D-glucarate. D-Glucarate <=> 5-Dehydro-4-deoxy-D-glucarate + H2O (R02752, EC 4.2.1.40). Catalysed by glucarate dehydratase: gudD (PP4_47390).
- 5-Dehydro-4-deoxy-D-glucarate <=> 2,5-Dioxopentanoate. 5-Dehydro-4-deoxy-D-glucarate <=> 2,5-Dioxopentanoate + H2O + CO2 (R02279, EC 4.2.1.41). Catalysed by 5-dehydro-4-deoxyglucarate dehydratase: PP4_22280.
- 2,5-Dioxopentanoate <=> 2-Oxoglutarate. 2,5-Dioxopentanoate + NAD+ + H2O <=> 2-Oxoglutarate + NADH + H+ (R11768, EC 1.2.1.-). Catalysed by alpha-ketoglutaric semialdehyde dehydrogenase: PP4_20470, PP4_31410.
- D-Glucarate <=> 2-Dehydro-3-deoxy-D-glucarate. D-Glucarate <=> 2-Dehydro-3-deoxy-D-glucarate + H2O (R08056, EC 4.2.1.40). Catalysed by glucarate dehydratase: gudD.
- O-Succinyl-L-homoserine <=> L-Homocysteine. O-Succinyl-L-homoserine + Hydrogen sulfide <=> L-Homocysteine + Succinate (R01288, EC 2.5.1.-). Catalysed by O-succinylhomoserine sulfhydrylase: metZ (PP4_38330).
- Toluate <=> cis-1,2-Dihydroxy-4-methylcyclohexa-3,5-diene-1-carboxylate. Toluate + Oxygen + NADPH + H+ <=> cis-1,2-Dihydroxy-4-methylcyclohexa-3,5-diene-1-carboxylate + NADP+ (R05291, EC 1.14.12.-). Catalysed by benzoate/toluate 1,2-dioxygenase subunit alpha: benA; benzoate/toluate 1,2-dioxygenase subunit beta: benB; benzoate/toluate 1,2-dioxygenase reductase component: benC.
- cis-1,2-Dihydroxy-4-methylcyclohexa-3,5-diene-1-carboxylate <=> 4-Methylcatechol. cis-1,2-Dihydroxy-4-methylcyclohexa-3,5-diene-1-carboxylate + NADP+ <=> 4-Methylcatechol + CO2 + NADPH + H+ (R05293, EC 1.3.1.67). Catalysed by dihydroxycyclohexadiene carboxylate dehydrogenase: benD.
- Indole-3-acetaldehyde <=> Indole-3-acetate. Indole-3-acetaldehyde + NAD+ + H2O <=> Indole-3-acetate + NADH + H+ (R02678, EC 1.2.1.3). Catalysed by aldehyde dehydrogenase (NAD+): yfmT, PP4_21020, PP4_48050.
- (Indol-3-yl)acetamide <=> Indole-3-acetate. (Indol-3-yl)acetamide + H2O <=> Indole-3-acetate + Ammonia (R03096, EC 3.5.1.4, 3.5.1.-). Catalysed by amidase: PP4_24780, PP4_27220, PP4_28770; indoleacetamide hydrolase: gatA (PP4_48230).
- 3-Indoleacetonitrile <=> Indole-3-acetate. 3-Indoleacetonitrile + 2 H2O <=> Indole-3-acetate + Ammonia (R03093, EC 3.5.5.1). Catalysed by nitrilase: PP4_48150.
- 4-Hydroxybenzoyl-CoA <=> 4-Hydroxybenzoate. 4-Hydroxybenzoyl-CoA + H2O <=> 4-Hydroxybenzoate + CoA (R01301, EC 3.1.2.23). Catalysed by 4-hydroxybenzoyl-CoA thioesterase: ybgC (PP4_11570).
- Phenylacetyl-CoA <=> Phenylacetic acid. Phenylacetyl-CoA + H2O <=> Phenylacetic acid + CoA (R09840, EC 3.1.2.-). Catalysed by acyl-CoA thioesterase: paaI (PP4_26060).
- 3-Oxoadipyl-CoA <=> 3-Oxoadipate. Succinyl-CoA + 3-Oxoadipate <=> Succinate + 3-Oxoadipyl-CoA (R02990, EC 2.8.3.6). Catalysed by 3-oxoadipate CoA-transferase, alpha subunit: pcaI (PP4_17680); 3-oxoadipate CoA-transferase, beta subunit: pcaJ (PP4_17670).
- 3-Oxoadipate <=> 2-Maleylacetate. 3-Oxoadipate + NAD+ <=> 2-Maleylacetate + NADH + H+ (R02988, EC 1.3.1.32). Catalysed by maleylacetate reductase: macA.
- 3-Oxoadipate <=> 2-Maleylacetate. 3-Oxoadipate + NADP+ <=> 2-Maleylacetate + NADPH + H+ (R02989, EC 1.3.1.32). Catalysed by maleylacetate reductase: macA.
- 3,4-Dihydroxyphenylacetaldehyde <=> 3,4-Dihydroxyphenylacetate. 3,4-Dihydroxyphenylacetaldehyde + NAD+ + H2O <=> 3,4-Dihydroxyphenylacetate + NADH + H+ (R03300, EC 1.2.1.39). Catalysed by phenylacetaldehyde dehydrogenase: feaB, peaE.
- 3-Hydroxyanthranilate <=> Cinnavalininate. 2 3-Hydroxyanthranilate + 4 Oxygen <=> Cinnavalininate + 2 Superoxide + 2 Hydrogen peroxide + 2 H+ (R02670, EC 1.11.1.21, 1.11.1.6). Catalysed by catalase: katE (PP4_01070), katA (PP4_05140), PP4_29310; catalase-peroxidase: katG.
- Nicotinate D-ribonucleotide <=> Nicotinate. Nicotinate D-ribonucleotide + Diphosphate + ADP + Orthophosphate <=> Nicotinate + 5-Phospho-alpha-D-ribose 1-diphosphate + ATP + H2O + H+ (R01724, EC 6.3.4.21). Catalysed by nicotinate phosphoribosyltransferase: pncB (PP4_21360), pncB (PP4_49370).
- Nicotinate <=> Nicotinamide. Nicotinamide + H2O <=> Nicotinate + Ammonia (R01268, EC 3.5.1.19). Catalysed by nicotinamidase/pyrazinamidase: pncA (PP4_21370).
- Nicotinate D-ribonucleotide <=> Deamino-NAD+. Deamino-NAD+ + H2O <=> AMP + Nicotinate D-ribonucleotide (R03004, EC 3.6.1.22, 3.6.1.9). Catalysed by NAD+ diphosphatase: nudC (PP4_17290); nucleoside triphosphate diphosphatase: mazG.
- Nicotinate D-ribonucleotide <=> Nicotinate D-ribonucleoside. Nicotinate D-ribonucleotide + H2O <=> Nicotinate D-ribonucleoside + Orthophosphate (R03346, EC 3.1.3.5). Catalysed by 5'-nucleotidase: PP4_19590; 5'/3'-nucleotidase: surE.
- NAD+ <=> NADP+. ATP + NAD+ <=> ADP + NADP+ (R00104, EC 2.7.1.23). Catalysed by NAD+ kinase: ppnK (PP4_38230).
- NAD+ <=> NADP+. NADPH + NAD+ <=> NADP+ + NADH (R00112, EC 1.6.1.1). Catalysed by NAD(P) transhydrogenase: sthA (PP4_36980).
- NAD+ <=> NADP+. NADPH + NAD+ + H+ <=> NADP+ + NADH + H+ (R13176, EC 7.1.1.1). Catalysed by proton-translocating NAD(P)+ transhydrogenase subunit alpha: pntAB (PP4_01490), pntA (PP4_01500); proton-translocating NAD(P)+ transhydrogenase subunit beta: pntB (PP4_01480).
- dGDP <=> dGTP. dGTP + Pyruvate <=> dGDP + Phosphoenolpyruvate (R01858, EC 2.7.1.40). Catalysed by pyruvate kinase: pykA, pyk.
- dGDP <=> dGMP. ATP + dGMP <=> ADP + dGDP (R02090, EC 2.7.4.8). Catalysed by guanylate kinase: gmk.
- dCDP <=> dCMP. ATP + dCMP <=> ADP + dCDP (R01665, EC 2.7.4.25). Catalysed by CMP/dCMP kinase: cmk.
- dCDP <=> dCMP. dCDP + H2O <=> dCMP + Orthophosphate (R01667, EC 3.6.1.12). Catalysed by dCTP diphosphatase: PP4_47220.
- 4-Methyl-2-oxopentanoate <=> L-Leucine. L-Leucine + H2O + NAD+ <=> 4-Methyl-2-oxopentanoate + Ammonia + NADH + H+ (R01088, EC 1.4.1.9). Catalysed by leucine dehydrogenase: ldh.
- Links Enzyme N6-(lipoyl)lysine + 4-Methyl-2-oxopentanoate and [Dihydrolipoyllysine-residue (2-methylpropanoyl)transferase] S-(3-methylbutanoyl)dihydrolipoyllysine. 4-Methyl-2-oxopentanoate + Enzyme N6-(lipoyl)lysine <=> [Dihydrolipoyllysine-residue (2-methylpropanoyl)transferase] S-(3-methylbutanoyl)dihydrolipoyllysine + CO2 (R01702, EC 1.2.4.4). Catalysed by 2-oxoisovalerate dehydrogenase E1 component subunit alpha: bkdA1; 2-oxoisovalerate dehydrogenase E1 component subunit beta: bkdA2.
- GDP-mannose <=> GDP-D-mannuronate. GDP-mannose + H2O + 2 NAD+ <=> GDP-D-mannuronate + 2 NADH + 2 H+ (R00880, EC 1.1.1.132). Catalysed by GDP-mannose 6-dehydrogenase: algD (PP4_08000).
- GDP-D-mannuronate <=> (beta-D-Mannuronate)n. GDP-D-mannuronate + (beta-D-Mannuronate)n <=> (beta-D-Mannuronate)n + GDP (R08692, EC 2.4.1.33). Catalysed by mannuronan synthase: alg8 (PP4_07990); mannuronan synthase: alg44 (PP4_07980).
- (beta-D-Mannuronate)n <=> (Alginate)n (R08693, EC 5.1.3.37). Catalysed by mannuronan 5-epimerase: algG (PP4_07950).
- (Alginate)n <=> Oligouronide with 4-deoxy-alpha-L-erythro-hex-4-enopyranuronosyl group (R03706, EC 4.2.2.3). Catalysed by poly(beta-D-mannuronate) lyase: algL (PP4_07930).
- L-Alanine <=> D-Alanine (R00401, EC 5.1.1.1). Catalysed by alanine racemase: alr (PP4_53340).
- (1R,6S)-1,6-Dihydroxycyclohexa-2,4-diene-1-carboxylate <=> Benzoate. Benzoate + NADPH + H+ + Oxygen <=> (1R,6S)-1,6-Dihydroxycyclohexa-2,4-diene-1-carboxylate + NADP+ (R05622, EC 1.14.12.10). Catalysed by benzoate/toluate 1,2-dioxygenase subunit alpha: benA; benzoate/toluate 1,2-dioxygenase subunit beta: benB; benzoate/toluate 1,2-dioxygenase reductase component: benC.
- Formate <=> CO2. Formate + NAD+ <=> H+ + CO2 + NADH (R00519, EC 1.17.1.9). Catalysed by formate dehydrogenase major subunit: fdoG (PP4_05230), fdsA (PP4_36310); formate dehydrogenase iron-sulfur subunit: PP4_05240, fdsB (PP4_36320); formate dehydrogenase subunit delta: fdsD (PP4_36300); formate dehydrogenase subunit gamma: PP4_05250, fdsG (PP4_36330).
- L-Citrulline <=> L-Arginine. L-Arginine + H2O <=> L-Citrulline + Ammonia (R00552, EC 3.5.3.6). Catalysed by arginine deiminase: arcA (PP4_43150).
- 4-Guanidinobutanamide <=> 4-Guanidinobutanoate. 4-Guanidinobutanamide + H2O <=> 4-Guanidinobutanoate + Ammonia (R03180, EC 3.5.1.4). Catalysed by amidase: PP4_24780, PP4_27220, PP4_28770.
- 4-Guanidinobutanoate <=> 4-Aminobutanoate. 4-Guanidinobutanoate + H2O <=> 4-Aminobutanoate + Urea (R01990, EC 3.5.3.7). Catalysed by guanidinobutyrase: gbuA (PP4_12970).
- L-Arginine <=> D-Arginine (R00567, EC 5.1.1.10). Catalysed by amino-acid racemase: alr.
- 5-Guanidino-2-oxopentanoate <=> 4-Guanidinobutanal. 5-Guanidino-2-oxopentanoate <=> 4-Guanidinobutanal + CO2 (R03178, EC 4.1.1.75). Catalysed by 5-guanidino-2-oxopentanoate decarboxylase: PP4_20990.
- 4-Guanidinobutanal <=> 4-Guanidinobutanoate. 4-Guanidinobutanal + NAD+ + H2O <=> 4-Guanidinobutanoate + NADH + H+ (R03177, EC 1.2.1.54). Catalysed by 4-guanidinobutyraldehyde dehydrogenase / NAD-dependent aldehyde dehydrogenase: PP4_53430.
- L-Arginine <=> 5-Guanidino-2-oxopentanoate. L-Arginine + Pyruvate <=> 5-Guanidino-2-oxopentanoate + L-Alanine (R08197, EC 2.6.1.84). Catalysed by arginine:pyruvate transaminase: aspC (PP4_21010).
- Indole <=> L-Tryptophan. L-Serine + Indole <=> L-Tryptophan + H2O (R00674, EC 4.2.1.20). Catalysed by tryptophan synthase alpha chain: trpA; tryptophan synthase beta chain: trpB.
- 3-Dehydroshikimate <=> Shikimate. Shikimate + PQQ <=> 3-Dehydroshikimate + PQQH2 (R02415, EC 1.1.5.8). Catalysed by quinate dehydrogenase (quinone): quiA (PP4_21570), quiA (PP4_22620), quiA (PP4_30900).
- 3-Dehydroshikimate <=> Shikimate. Shikimate + NAD+ <=> 3-Dehydroshikimate + NADH + H+ (R06847, EC 1.1.1.24). Catalysed by quinate/shikimate dehydrogenase (NAD+): PP4_34090.
- Pyridoxal phosphate <=> Pyridoxamine phosphate. Pyridoxamine phosphate + H2O + Oxygen <=> Pyridoxal phosphate + Ammonia + Hydrogen peroxide (R00277, EC 1.4.3.5). Catalysed by pyridoxamine 5'-phosphate oxidase: pdxH.
